AGORA2 Salmonella enterica subsp enterica serovar Agona str 66 F 99: Transport, periplasmatic (part 1 of 2)
Organism: Salmonella enterica subsp enterica serovar Agona str 66 F 99
434 reactions.

1. (S)-propane-1,2-diol diffusion extracellular to periplasm
   (S)-propane-1,2-diol [extracellular space] <-> (S)-propane-1,2-diol [periplasm]

2. S-Propane-1,2-diol facilitated transport, periplasmatic
   (S)-propane-1,2-diol [periplasm] <-> (S)-propane-1,2-diol [cytosol]

3. 1,5-Diaminopentane diffusion extracellular to periplasm
   1,5-Diaminopentane [extracellular space] <-> 1,5-Diaminopentane [periplasm]

4. Lysine/Cadaverine antiporter, periplasmatic
   1,5-Diaminopentane [cytosol] + H+ [periplasm] + L-lysine [periplasm] <-> 1,5-Diaminopentane [periplasm] + H+ [cytosol] + L-lysine [cytosol]

5. L-lysine reversible transport via proton symport, periplasmatic
   H+ [periplasm] + L-lysine [periplasm] <-> H+ [cytosol] + L-lysine [cytosol]

6. L-lysine transport out via proton antiport (cytoplasm to extracellular), periplasmatic
   H+ [periplasm] + L-lysine [cytosol] -> H+ [cytosol] + L-lysine [periplasm]

7. L-lysine diffusion extracellular to periplasm
   L-lysine [extracellular space] <-> L-lysine [periplasm]

8. 1,5-Diaminopentane (cadaverine) export, periplasmatic
   1,5-Diaminopentane [cytosol] -> 1,5-Diaminopentane [periplasm]

9. 2-Dehydro-3-deoxy-D-gluconate diffusion extracellular to periplasm
   2-Dehydro-3-deoxy-D-gluconate [extracellular space] <-> 2-Dehydro-3-deoxy-D-gluconate [periplasm]

10. 2-dehydro-3-deoxy-D-gluconate transport via proton symport, reversible, periplasmatic
   2-Dehydro-3-deoxy-D-gluconate [periplasm] + H+ [periplasm] <-> 2-Dehydro-3-deoxy-D-gluconate [cytosol] + H+ [cytosol]

11. 2-Demethylmenaquinone 8 diffusion extracellular to periplasm
   2-Demethylmenaquinone 8 [extracellular space] <-> 2-Demethylmenaquinone 8 [periplasm]

12. 2-Demethylmenaquinone 8 uptake via ABC transporter, periplasmatic
   2-Demethylmenaquinone 8 [periplasm] + ATP [cytosol] + H2O [cytosol] -> 2-Demethylmenaquinone 8 [cytosol] + ADP [cytosol] + H+ [cytosol] + phosphate [cytosol]

13. (3,4-dihydroxyphenyl)acetate diffusion extracellular to periplasm
   (3,4-dihydroxyphenyl)acetate [extracellular space] <-> (3,4-dihydroxyphenyl)acetate [periplasm]

14. (3,4-dihydroxyphenyl)acetate transport in via proton symport reversible, periplasmatic
   (3,4-dihydroxyphenyl)acetate [periplasm] + H+ [periplasm] <-> (3,4-dihydroxyphenyl)acetate [cytosol] + H+ [cytosol]

15. L-dopa diffusion extracellular to periplasm
   L-dopa [extracellular space] <-> L-dopa [periplasm]

16. L-Dopa/Dopamine antiport, periplasmatic
   L-dopa [periplasm] + Dopamine [cytosol] <-> L-dopa [cytosol] + Dopamine [periplasm]

17. Dopamine diffusion extracellular to periplasm
   Dopamine [extracellular space] <-> Dopamine [periplasm]

18. 3-Hydroxyphenylacetate diffusion extracellular to periplasm
   3-Hydroxyphenylacetate [extracellular space] <-> 3-Hydroxyphenylacetate [periplasm]

19. 3-Hydroxyphenylacetate transport in via proton symport reversible, periplasmatic
   3-Hydroxyphenylacetate [periplasm] + H+ [periplasm] <-> 3-Hydroxyphenylacetate [cytosol] + H+ [cytosol]

20. 4-Aminobutanoate diffusion extracellular to periplasm
   4-Aminobutanoate [extracellular space] <-> 4-Aminobutanoate [periplasm]

21. Transport of 4-Aminobutyrate  via Proton Symport, Reversible, periplasmatic
   4-Aminobutanoate [periplasm] + H+ [periplasm] <-> 4-Aminobutanoate [cytosol] + H+ [cytosol]

22. 5-aminosalicylic acid (Mesalamine) diffusion extracellular to periplasm
   5-Aminosalicylic Acid (Mesalamine) [extracellular space] <-> 5-Aminosalicylic Acid (Mesalamine) [periplasm]

23. 5-aminosalicylic acid permease, periplasmatic
   5-Aminosalicylic Acid (Mesalamine) [periplasm] <-> 5-Aminosalicylic Acid (Mesalamine) [cytosol]

24. 5-Fluorouracil diffusion extracellular to periplasm
   5-Fluorouracil [extracellular space] <-> 5-Fluorouracil [periplasm]

25. 5-Fluorouracil transport via Faciliated Diffusion, periplasmatic
   5-Fluorouracil [periplasm] <-> 5-Fluorouracil [cytosol]

26. 7-Aminoclonazepam diffusion extracellular to periplasm
   7-Aminoclonazepam [extracellular space] <-> 7-Aminoclonazepam [periplasm]

27. N-Acetyl-5-Aminosalicylic Acid permease, periplasmatic
   N-Acetyl-5-Aminosalicylic Acid [cytosol] <-> N-Acetyl-5-Aminosalicylic Acid [periplasm]

28. N-Acetyl-5-Aminosalicylic Acid diffusion extracellular to periplasm
   N-Acetyl-5-Aminosalicylic Acid [extracellular space] <-> N-Acetyl-5-Aminosalicylic Acid [periplasm]

29. acetaldehyde diffusion extracellular to periplasm
   Acetaldehyde [extracellular space] <-> Acetaldehyde [periplasm]

30. Acetaldehyde Reversible Transport, periplasmatic
   Acetaldehyde [periplasm] <-> Acetaldehyde [cytosol]

31. N-acetyl-D-glucosamine diffusion extracellular to periplasm
   N-acetyl-D-glucosamine [extracellular space] <-> N-acetyl-D-glucosamine [periplasm]

32. N-acetylglucosamine transport via proton symport irreversible, periplasmatic
   N-acetyl-D-glucosamine [periplasm] + H+ [periplasm] -> N-acetyl-D-glucosamine [cytosol] + H+ [cytosol]

33. N-Acetyl-D-glucosamine transport via PEP:Pyr PTS, periplasmatic
   N-acetyl-D-glucosamine [periplasm] + Phosphoenolpyruvate [cytosol] -> N-acetyl-D-glucosamine 6-phosphate(2-) [cytosol] + Pyruvate [cytosol]

34. Transport of Pyruvate Reversible via Proton Symport, periplasmatic
   H+ [periplasm] + Pyruvate [periplasm] <-> H+ [cytosol] + Pyruvate [cytosol]

35. N-Acetylisoniazid permease, periplasmatic
   N-Acetylisoniazid [cytosol] <-> N-Acetylisoniazid [periplasm]

36. N-Acetylisoniazid diffusion extracellular to periplasm
   N-Acetylisoniazid [extracellular space] <-> N-Acetylisoniazid [periplasm]

37. N-acetylneuraminate diffusion extracellular to periplasm
   N-acetylneuraminate [extracellular space] <-> N-acetylneuraminate [periplasm]

38. N-acetylneuraminic acid uptake via ABC transporter, periplasmatic
   N-acetylneuraminate [periplasm] + ATP [cytosol] + H2O [cytosol] -> N-acetylneuraminate [cytosol] + ADP [cytosol] + H+ [cytosol] + phosphate [cytosol]

39. acetate diffusion extracellular to periplasm
   Acetate [extracellular space] <-> Acetate [periplasm]

40. acetate transporter, periplasmatic
   Acetate [periplasm] <-> Acetate [cytosol]

41. Adenine diffusion extracellular to periplasm
   Adenine [extracellular space] <-> Adenine [periplasm]

42. Adenosine diffusion extracellular to periplasm
   Adenosine [extracellular space] <-> Adenosine [periplasm]

43. Adenosine Transport Cnt3, periplasmatic
   Adenosine [periplasm] + H+ [periplasm] <-> Adenosine [cytosol] + H+ [cytosol]

44. Adenosylcobalamin diffusion extracellular to periplasm
   Adenosylcobalamin [extracellular space] <-> Adenosylcobalamin [periplasm]

45. 2-Oxoglutarate diffusion extracellular to periplasm
   2-Oxoglutarate [extracellular space] <-> 2-Oxoglutarate [periplasm]

46. 2-oxoglutarate reversible transport via symport, periplasmatic
   2-Oxoglutarate [periplasm] + H+ [periplasm] <-> 2-Oxoglutarate [cytosol] + H+ [cytosol]

47. L-alanyl-L-aspartate diffusion extracellular to periplasm
   L-alanyl-L-aspartate [extracellular space] <-> L-alanyl-L-aspartate [periplasm]

48. L-alanyl-L-aspartate transport via ABC system, periplasmatic
   L-alanyl-L-aspartate [periplasm] + ATP [cytosol] + H2O [cytosol] -> ADP [cytosol] + L-alanyl-L-aspartate [cytosol] + H+ [cytosol] + phosphate [cytosol]

49. L-alanyl-L-glutamine diffusion extracellular to periplasm
   L-alanyl-L-glutamine [extracellular space] <-> L-alanyl-L-glutamine [periplasm]

50. L-alanyl-L-glutamine transport via ABC system, periplasmatic
   L-alanyl-L-glutamine [periplasm] + ATP [cytosol] + H2O [cytosol] -> ADP [cytosol] + L-alanyl-L-glutamine [cytosol] + H+ [cytosol] + phosphate [cytosol]

51. L-alanyl-L-glutamate diffusion extracellular to periplasm
   L-alanyl-L-glutamate [extracellular space] <-> L-alanyl-L-glutamate [periplasm]

52. L-alanyl-L-glutamate transport via ABC system, periplasmatic
   L-alanyl-L-glutamate [periplasm] + ATP [cytosol] + H2O [cytosol] -> ADP [cytosol] + L-alanyl-L-glutamate [cytosol] + H+ [cytosol] + phosphate [cytosol]

53. L-alanylglycine diffusion extracellular to periplasm
   L-alanylglycine [extracellular space] <-> L-alanylglycine [periplasm]

54. L-alanylglycine transport via ABC system, periplasmatic
   L-alanylglycine [periplasm] + ATP [cytosol] + H2O [cytosol] -> ADP [cytosol] + L-alanylglycine [cytosol] + H+ [cytosol] + phosphate [cytosol]

55. L-alanyl-L-histidine diffusion extracellular to periplasm
   L-alanyl-L-histidine [extracellular space] <-> L-alanyl-L-histidine [periplasm]

56. L-alanyl-L-histidine transport via ABC system, periplasmatic
   L-alanyl-L-histidine [periplasm] + ATP [cytosol] + H2O [cytosol] -> ADP [cytosol] + L-alanyl-L-histidine [cytosol] + H+ [cytosol] + phosphate [cytosol]

57. L-alanyl-L-leucine diffusion extracellular to periplasm
   L-alanyl-L-leucine [extracellular space] <-> L-alanyl-L-leucine [periplasm]

58. L-alanyl-L-leucine transport via ABC system, periplasmatic
   L-alanyl-L-leucine [periplasm] + ATP [cytosol] + H2O [cytosol] -> ADP [cytosol] + L-alanyl-L-leucine [cytosol] + H+ [cytosol] + phosphate [cytosol]

59. L-alanyl-L-threonine diffusion extracellular to periplasm
   L-alanyl-L-threonine [extracellular space] <-> L-alanyl-L-threonine [periplasm]

60. L-alanyl-L-threonine transport via ABC system, periplasmatic
   L-alanyl-L-threonine [periplasm] + ATP [cytosol] + H2O [cytosol] -> ADP [cytosol] + L-alanyl-L-threonine [cytosol] + H+ [cytosol] + phosphate [cytosol]

61. D-alanine diffusion extracellular to periplasm
   D-alanine [extracellular space] <-> D-alanine [periplasm]

62. D-Alanine Transport via Proton Symport, periplasmatic
   D-alanine [periplasm] + H+ [periplasm] <-> D-alanine [cytosol] + H+ [cytosol]

63. L-alanine diffusion extracellular to periplasm
   L-alanine [extracellular space] <-> L-alanine [periplasm]

64. Transport of Alanine via Pat4, periplasmatic
   L-alanine [periplasm] <-> L-alanine [cytosol]

65. L-alanine transport in via proton symport, periplasmatic
   L-alanine [periplasm] + H+ [periplasm] -> L-alanine [cytosol] + H+ [cytosol]

66. Allantoin diffusion extracellular to periplasm
   Allantoin [extracellular space] <-> Allantoin [periplasm]

67. Allatoin transport in via proton symport, periplasmatic
   Allantoin [periplasm] + H+ [periplasm] <-> Allantoin [cytosol] + H+ [cytosol]

68. 7-Amino Nitrozepam diffusion extracellular to periplasm
   7-Amino Nitrozepam [extracellular space] <-> 7-Amino Nitrozepam [periplasm]

69. Arabinotriose diffusion extracellular to periplasm
   Arabinotriose [extracellular space] <-> Arabinotriose [periplasm]

70. L-arabinose diffusion extracellular to periplasm
   L-arabinose [extracellular space] <-> L-arabinose [periplasm]

71. L-arabinose transport via ABC system, periplasmatic, EC 3.6.3.17
   L-arabinose [periplasm] + ATP [cytosol] + H2O [cytosol] -> ADP [cytosol] + L-arabinose [cytosol] + H+ [cytosol] + phosphate [cytosol]

72. Arbutin diffusion extracellular to periplasm
   Arbutin [extracellular space] <-> Arbutin [periplasm]

73. arbutin transport via PEP:Pyr PTS, periplasmatic
   Arbutin [periplasm] + Phosphoenolpyruvate [cytosol] -> Arbutin 6-phosphate [cytosol] + Pyruvate [cytosol]

74. L-arginine diffusion extracellular to periplasm
   L-arginine [extracellular space] <-> L-arginine [periplasm]

75. Y+Lat2 Utilized Transport, periplasmatic
   L-arginine [periplasm] + Ornithine [cytosol] <-> L-arginine [cytosol] + Ornithine [periplasm]

76. ornithine transport via ABC system, periplasmatic, EC 3.6.3.21
   ATP [cytosol] + H2O [cytosol] + Ornithine [periplasm] -> ADP [cytosol] + H+ [cytosol] + Ornithine [cytosol] + phosphate [cytosol]

77. orntithine reversible transport in via proton symport, periplasmatic
   H+ [periplasm] + Ornithine [periplasm] <-> H+ [cytosol] + Ornithine [cytosol]

78. putrescine/ornithine antiporter, periplasmatic
   Ornithine [cytosol] + Putrescine [periplasm] <-> Ornithine [periplasm] + Putrescine [cytosol]

79. Ornithine diffusion extracellular to periplasm
   Ornithine [extracellular space] <-> Ornithine [periplasm]

80. L-aspartate diffusion extracellular to periplasm
   L-aspartate [extracellular space] <-> L-aspartate [periplasm]

81. L-aspartate transport via ABC system, periplasmatic, EC 3.6.3.21
   L-aspartate [periplasm] + ATP [cytosol] + H2O [cytosol] -> ADP [cytosol] + L-aspartate [cytosol] + H+ [cytosol] + phosphate [cytosol]

82. Aspartate transport via proton symport (2 H) irreversible, periplasmatic
   L-aspartate [periplasm] + 2 H+ [periplasm] -> L-aspartate [cytosol] + 2 H+ [cytosol]

83. L-asparate transport via proton symport (3 H), periplasmatic
   L-aspartate [periplasm] + 3 H+ [periplasm] -> L-aspartate [cytosol] + 3 H+ [cytosol]

84. Benzamide transport via proton symport, periplasm
   Benzamide [periplasm] + H+ [periplasm] <-> Benzamide [cytosol] + H+ [cytosol]

85. beta-glucuronidase reaction product export Benzoate, periplasmatic
   benzoate [cytosol] -> benzoate [periplasm]

86. benzoate diffusion extracellular to periplasm
   benzoate [extracellular space] <-> benzoate [periplasm]

87. chenodeoxycholate diffusion extracellular to periplasm
   chenodeoxycholate [extracellular space] <-> chenodeoxycholate [periplasm]

88. calcium(2+) diffusion extracellular to periplasm, EC 3.6.3.8
   calcium(2+) [extracellular space] <-> calcium(2+) [periplasm]

89. Calcium transport via proton antiport, irreversible, periplasmatic
   calcium(2+) [periplasm] + H+ [cytosol] -> calcium(2+) [cytosol] + H+ [periplasm]

90. Cob(I)alamin diffusion extracellular to periplasm
   Cob(I)alamin [extracellular space] <-> Cob(I)alamin [periplasm]

91. Cob(1)alamin transport via ABC system, periplasmatic, EC 3.6.3.33
   ATP [cytosol] + Cob(I)alamin [periplasm] + H2O [cytosol] -> ADP [cytosol] + Cob(I)alamin [cytosol] + H+ [cytosol] + phosphate [cytosol]

92. Cobalamin secretion, periplasmatic
   Cob(I)alamin [cytosol] -> Cob(I)alamin [periplasm]

93. Cob(II)alamin diffusion extracellular to periplasm
   Cob(II)alamin [extracellular space] <-> Cob(II)alamin [periplasm]

94. Cob(II)alamin transport via ABC system, periplasmatic
   ATP [cytosol] + Cob(II)alamin [periplasm] + H2O [cytosol] -> ADP [cytosol] + Cob(II)alamin [cytosol] + H+ [cytosol] + phosphate [cytosol]

95. Release of B12 by SIMPle Diffusion, periplasmatic
   Adenosylcobalamin [cytosol] -> Adenosylcobalamin [periplasm]

96. cadmium transport out via ABC system, periplasmatic
   ATP [cytosol] + Cadmium [cytosol] + H2O [cytosol] -> ADP [cytosol] + Cadmium [periplasm] + H+ [cytosol] + phosphate [cytosol]

97. Cadmium diffusion extracellular to periplasm
   Cadmium [extracellular space] <-> Cadmium [periplasm]

98. L-cysteinylglycine diffusion extracellular to periplasm
   L-cysteinylglycine [extracellular space] <-> L-cysteinylglycine [periplasm]

99. L-cysteinylglycine transport via ABC system, periplasmatic
   ATP [cytosol] + L-cysteinylglycine [periplasm] + H2O [cytosol] -> ADP [cytosol] + L-cysteinylglycine [cytosol] + H+ [cytosol] + phosphate [cytosol]

100. Chloramphenicol diffusion extracellular to periplasm
   Chloramphenicol [extracellular space] <-> Chloramphenicol [periplasm]

101. Cholate diffusion extracellular to periplasm
   Cholate [extracellular space] <-> Cholate [periplasm]

102. Citrate diffusion extracellular to periplasm
   Citrate [extracellular space] <-> Citrate [periplasm]

103. citrate transport in via proton symport, periplasmatic
   Citrate [periplasm] + H+ [periplasm] -> Citrate [cytosol] + H+ [cytosol]

104. Citrate transport via succinate antiport, periplasmatic
   Citrate [periplasm] + Succinate [cytosol] <-> Citrate [cytosol] + Succinate [periplasm]

105. succinate transport via proton symport (2 H), periplasmatic
   2 H+ [periplasm] + Succinate [periplasm] -> 2 H+ [cytosol] + Succinate [cytosol]

106. Succinate transport via diffusion, periplasmatic
   Succinate [cytosol] <-> Succinate [periplasm]

107. Succintate transport via proton symport (3 H), periplasmatic
   3 H+ [periplasm] + Succinate [periplasm] -> 3 H+ [cytosol] + Succinate [cytosol]

108. Succinate diffusion extracellular to periplasm
   Succinate [extracellular space] <-> Succinate [periplasm]

109. Chloride diffusion extracellular to periplasm
   Chloride [extracellular space] <-> Chloride [periplasm]

110. Major Facilitator(MFS) TCDB:2.A.1.14.6, periplasmatic
   Chloride [periplasm] <-> Chloride [cytosol]

111. carbon dioxide diffusion extracellular to periplasm
   CO2 [extracellular space] <-> CO2 [periplasm]

112. CO2 Transporter via Diffusion, periplasmatic
   CO2 [periplasm] <-> CO2 [cytosol]

113. Co2+ diffusion extracellular to periplasm
   Co2+ [extracellular space] <-> Co2+ [periplasm]

114. cobalt transport in/out via permease (no H+), periplasmatic
   Co2+ [cytosol] <-> Co2+ [periplasm]

115. L-Carnitine diffusion extracellular to periplasm
   L-Carnitine [extracellular space] <-> L-Carnitine [periplasm]

116. Carnitine/butyrobetaine antiporter, periplasmatic
   L-Carnitine [periplasm] + gamma-butyrobetaine [cytosol] <-> L-Carnitine [cytosol] + gamma-butyrobetaine [periplasm]

117. gamma-butyrobetaine diffusion extracellular to periplasm
   gamma-butyrobetaine [extracellular space] <-> gamma-butyrobetaine [periplasm]

118. cytosine diffusion extracellular to periplasm
   cytosine [extracellular space] <-> cytosine [periplasm]

119. cytosine transport in via proton symport, periplasmatic
   cytosine [periplasm] + H+ [periplasm] -> cytosine [cytosol] + H+ [cytosol]

120. crotonobetaine diffusion extracellular to periplasm
   crotonobetaine [extracellular space] <-> crotonobetaine [periplasm]

121. Crotonobetaine transport, periplasmatic
   crotonobetaine [cytosol] -> crotonobetaine [periplasm]

122. Cu2+ diffusion extracellular to periplasm
   Cu2+ [extracellular space] <-> Cu2+ [periplasm]

123. Copper transport via ABC system, periplasmatic
   ATP [cytosol] + Cu2+ [periplasm] + H2O [cytosol] -> ADP [cytosol] + Cu2+ [cytosol] + H+ [cytosol] + phosphate [cytosol]

124. Copper export via ATPase, periplasmatic
   ATP [cytosol] + Cu2+ [cytosol] + H2O [cytosol] -> ADP [cytosol] + Cu2+ [periplasm] + H+ [cytosol] + phosphate [cytosol]

125. L-cysteine diffusion extracellular to periplasm
   L-cysteine [extracellular space] <-> L-cysteine [periplasm]

126. L-cysteine reversible transport via proton symport, periplasmatic
   L-cysteine [periplasm] + H+ [periplasm] <-> L-cysteine [cytosol] + H+ [cytosol]

127. Cytidine diffusion extracellular to periplasm
   Cytidine [extracellular space] <-> Cytidine [periplasm]

128. Cytidine Transport in via Proton Symport, Reversible, periplasmatic
   Cytidine [periplasm] + H+ [periplasm] <-> Cytidine [cytosol] + H+ [cytosol]

129. Clonazepam diffusion extracellular to periplasm
   Clonazepam [extracellular space] <-> Clonazepam [periplasm]

130. 2-deoxyadenosine diffusion extracellular to periplasm
   2-deoxyadenosine [extracellular space] <-> 2-deoxyadenosine [periplasm]

131. deoxyadenosine transport in via proton symport reversible, periplasmatic
   2-deoxyadenosine [periplasm] + H+ [periplasm] <-> 2-deoxyadenosine [cytosol] + H+ [cytosol]

132. deoxycholic acid diffusion extracellular to periplasm
   deoxycholic acid [extracellular space] <-> deoxycholic acid [periplasm]

133. Deoxycytidine diffusion extracellular to periplasm
   Deoxycytidine [extracellular space] <-> Deoxycytidine [periplasm]

134. deoxycytidine transport in via proton symport reversible, periplasmatic
   Deoxycytidine [periplasm] + H+ [periplasm] <-> Deoxycytidine [cytosol] + H+ [cytosol]

135. Gemcitabine diffusion extracellular to periplasm
   Gemcitabine [extracellular space] <-> Gemcitabine [periplasm]

136. Cytidine Deaminase (Gemcitabine), periplasmatic
   Gemcitabine + H2O + H+ -> 2,2-Difluorodeoxyuridine + Ammonium  (periplasm)

137. 2,2-Difluorodeoxyuridine diffusion extracellular to periplasm
   2,2-Difluorodeoxyuridine [extracellular space] <-> 2,2-Difluorodeoxyuridine [periplasm]

138. glycochenodeoxycholate diffusion extracellular to periplasm
   glycochenodeoxycholate [extracellular space] <-> glycochenodeoxycholate [periplasm]

139. Deoxyguanosine diffusion extracellular to periplasm
   Deoxyguanosine [extracellular space] <-> Deoxyguanosine [periplasm]

140. deoxyguanosine transport in via proton symport, periplasmatic
   Deoxyguanosine [periplasm] + H+ [periplasm] -> Deoxyguanosine [cytosol] + H+ [cytosol]

141. Deoxyinosine diffusion extracellular to periplasm
   Deoxyinosine [extracellular space] <-> Deoxyinosine [periplasm]

142. deoxyinosine transport in via proton symport, periplasmatic
   Deoxyinosine [periplasm] + H+ [periplasm] -> Deoxyinosine [cytosol] + H+ [cytosol]

143. Dimethyl sulfoxide diffusion extracellular to periplasm
   Dimethyl sulfoxide [extracellular space] <-> Dimethyl sulfoxide [periplasm]

144. Dimethyl sulfide diffusion extracellular to periplasm
   Dimethyl sulfide [extracellular space] <-> Dimethyl sulfide [periplasm]

145. 2-deoxy-D-ribose diffusion extracellular to periplasm
   2-deoxy-D-ribose [extracellular space] <-> 2-deoxy-D-ribose [periplasm]

146. Deoxyribose transport via ABC system, periplasmatic
   ATP [cytosol] + 2-deoxy-D-ribose [periplasm] + H2O [cytosol] -> ADP [cytosol] + 2-deoxy-D-ribose [cytosol] + H+ [cytosol] + phosphate [cytosol]

147. Deoxyuridine diffusion extracellular to periplasm
   Deoxyuridine [extracellular space] <-> Deoxyuridine [periplasm]

148. deoxyuridine transport in via proton symport, periplasmatic
   Deoxyuridine [periplasm] + H+ [periplasm] -> Deoxyuridine [cytosol] + H+ [cytosol]

149. etha[c] diffusion extracellular to periplasm
   Ethanolamine [extracellular space] <-> Ethanolamine [periplasm]

150. Ethanolamine transport in via proton symport, periplasmatic
   Ethanolamine [periplasm] + H+ [periplasm] -> Ethanolamine [cytosol] + H+ [cytosol]

151. ethanol diffusion extracellular to periplasm
   Ethanol [extracellular space] <-> Ethanol [periplasm]

152. ethanol reversible transport via proton symport, periplasmatic
   Ethanol [periplasm] + H+ [periplasm] <-> Ethanol [cytosol] + H+ [cytosol]

153. 5-Fluorocytosine diffusion extracellular to periplasm
   5-Fluorocytosine [extracellular space] <-> 5-Fluorocytosine [periplasm]

154. 5-fluorocytosine transport via Faciliated Diffusion, periplasmatic
   5-Fluorocytosine [periplasm] <-> 5-Fluorocytosine [cytosol]

155. Fe2+ diffusion extracellular to periplasm
   Fe2+ [extracellular space] <-> Fe2+ [periplasm]

156. iron (II) transport via ABC system, periplasmatic
   ATP [cytosol] + Fe2+ [periplasm] + H2O [cytosol] -> ADP [cytosol] + Fe2+ [cytosol] + H+ [cytosol] + phosphate [cytosol]

157. Fe3+ diffusion extracellular to periplasm
   Fe3+ [extracellular space] <-> Fe3+ [periplasm]

158. iron (III) transport via ABC system, periplasmatic, EC 3.6.3.30
   ATP [cytosol] + Fe3+ [periplasm] + H2O [cytosol] -> ADP [cytosol] + Fe3+ [cytosol] + H+ [cytosol] + phosphate [cytosol]

159. Ferrichrome diffusion extracellular to periplasm
   Ferrichrome [extracellular space] <-> Ferrichrome [periplasm]

160. Ferrichrome transport via ABC module, periplasmatic, EC 3.6.3.34
   ATP [cytosol] + Ferrichrome [periplasm] + H2O [cytosol] -> ADP [cytosol] + Ferrichrome [cytosol] + H+ [cytosol] + phosphate [cytosol]

161. Formate diffusion extracellular to periplasm
   Formate [extracellular space] <-> Formate [periplasm]

162. formate transport in via proton symport, periplasmatic
   Formate [periplasm] + H+ [periplasm] <-> Formate [cytosol] + H+ [cytosol]

163. D-Fructose diffusion extracellular to periplasm
   D-Fructose [extracellular space] <-> D-Fructose [periplasm]

164. D-fructose transport via PEP:Pyr PTS, periplasmatic
   D-Fructose [periplasm] + Phosphoenolpyruvate [cytosol] -> D-Fructose 1-phosphate [cytosol] + Pyruvate [cytosol]

165. L-Fucose 1-phosphate diffusion extracellular to periplasm
   L-Fucose 1-phosphate [extracellular space] <-> L-Fucose 1-phosphate [periplasm]

166. Fucose 1-phosphate transport via phosphate antiport, periplasmatic
   L-Fucose 1-phosphate [periplasm] + 2 phosphate [cytosol] <-> L-Fucose 1-phosphate [cytosol] + 2 phosphate [periplasm]

167. L-fucose diffusion extracellular to periplasm
   L-fucose [extracellular space] <-> L-fucose [periplasm]

168. L-fucose transport via proton symport (2 per proton), periplasmatic
   2 L-fucose [periplasm] + H+ [periplasm] <-> 2 L-fucose [cytosol] + H+ [cytosol]

169. Fumarate diffusion extracellular to periplasm
   Fumarate [extracellular space] <-> Fumarate [periplasm]

170. Fumarate transport via proton symport (2 H), periplasmatic
   Fumarate [periplasm] + 2 H+ [periplasm] -> Fumarate [cytosol] + 2 H+ [cytosol]

171. fumarate reversible transport via symport, periplasmatic
   Fumarate [periplasm] + H+ [periplasm] <-> Fumarate [cytosol] + H+ [cytosol]

172. D-Glucose 6-phosphate diffusion extracellular to periplasm
   D-Glucose 6-phosphate [extracellular space] <-> D-Glucose 6-phosphate [periplasm]

173. Glucose-6-phosphate transport via phosphate antiport, periplasmatic
   D-Glucose 6-phosphate [periplasm] + 2 phosphate [cytosol] -> D-Glucose 6-phosphate [cytosol] + 2 phosphate [periplasm]

174. D-Galactarate diffusion extracellular to periplasm
   D-Galactarate [extracellular space] <-> D-Galactarate [periplasm]

175. galactarate transport in via proton symport, periplasmatic
   D-Galactarate [periplasm] + H+ [periplasm] <-> D-Galactarate [cytosol] + H+ [cytosol]

176. galactitol diffusion extracellular to periplasm
   galactitol [extracellular space] <-> galactitol [periplasm]

177. Galactitol transport via PEP:Pyr PTS, periplasmatic
   galactitol [periplasm] + Phosphoenolpyruvate [cytosol] -> Galactitol 1-phosphate [cytosol] + Pyruvate [cytosol]

178. galacturonate transport in via proton symport, periplasmatic
   D-Galacturonate [cytosol] + H+ [cytosol] <-> D-Galacturonate [periplasm] + H+ [periplasm]

179. D-Galacturonate diffusion extracellular to periplasm
   D-Galacturonate [extracellular space] <-> D-Galacturonate [periplasm]

180. D-Galactose diffusion extracellular to periplasm
   D-Galactose [extracellular space] <-> D-Galactose [periplasm]

181. D-galactose transport via ABC system, periplasmatic, EC 3.6.3.17
   ATP [cytosol] + D-Galactose [periplasm] + H2O [cytosol] -> ADP [cytosol] + D-Galactose [cytosol] + H+ [cytosol] + phosphate [cytosol]

182. D-Galactose Transport via Proton Symport, periplasmatic
   D-Galactose [periplasm] + 2 H+ [periplasm] <-> D-Galactose [cytosol] + 2 H+ [cytosol]

183. D-Glucosamine diffusion extracellular to periplasm
   D-Glucosamine [extracellular space] <-> D-Glucosamine [periplasm]

184. D-glucosamine transport via PEP:Pyr PTS, periplasmatic
   D-Glucosamine [periplasm] + Phosphoenolpyruvate [cytosol] -> D-Glucosamine 6-phosphate [cytosol] + Pyruvate [cytosol]

185. glucosamine transport (proton symport), periplasmatic
   D-Glucosamine [periplasm] + H+ [periplasm] <-> D-Glucosamine [cytosol] + H+ [cytosol]

186. gamma-butyrobetaine transport, periplasmatic
   gamma-butyrobetaine [cytosol] -> gamma-butyrobetaine [periplasm]

187. glycolaldehyde diffusion extracellular to periplasm
   glycolaldehyde [extracellular space] <-> glycolaldehyde [periplasm]

188. Glycoaldehydye reversible transport, periplasmatic
   glycolaldehyde [periplasm] <-> glycolaldehyde [cytosol]

189. Glycocholate diffusion extracellular to periplasm
   glycocholate [extracellular space] <-> glycocholate [periplasm]

190. D-gluconate diffusion extracellular to periplasm
   D-gluconate [extracellular space] <-> D-gluconate [periplasm]

191. D-gluconate transport via proton symport, reversible, periplasmatic
   D-gluconate [periplasm] + H+ [periplasm] <-> D-gluconate [cytosol] + H+ [cytosol]

192. D-glucarate(2-) diffusion extracellular to periplasm
   D-glucarate(2-) [extracellular space] <-> D-glucarate(2-) [periplasm]

193. glucarate transport in via proton symport, periplasmatic
   D-glucarate(2-) [periplasm] + H+ [periplasm] <-> D-glucarate(2-) [cytosol] + H+ [cytosol]

194. D-glucuronate diffusion extracellular to periplasm
   D-glucuronate [extracellular space] <-> D-glucuronate [periplasm]

195. glucuronate transport in via proton symport, periplasmatic
   D-glucuronate [periplasm] + H+ [periplasm] <-> D-glucuronate [cytosol] + H+ [cytosol]

196. D-glucose diffusion extracellular to periplasm
   D-glucose [extracellular space] <-> D-glucose [periplasm]

197. D-glucose transport via ABC system, periplasmatic, EC 3.6.3.17
   ATP [cytosol] + D-glucose [periplasm] + H2O [cytosol] -> ADP [cytosol] + D-glucose [cytosol] + H+ [cytosol] + phosphate [cytosol]

198. D-glucose transport via PEP:Pyr PTS, periplasmatic
   D-glucose [periplasm] + Phosphoenolpyruvate [cytosol] -> D-Glucose 6-phosphate [cytosol] + Pyruvate [cytosol]

199. D-glucose transport in via proton symport, periplasmatic
   D-glucose [periplasm] + H+ [periplasm] -> D-glucose [cytosol] + H+ [cytosol]

200. L-glutamine diffusion extracellular to periplasm
   L-glutamine [extracellular space] <-> L-glutamine [periplasm]

201. L-glutamine transport via ABC system, periplasmatic, EC 3.6.3.21
   ATP [cytosol] + L-glutamine [periplasm] + H2O [cytosol] -> ADP [cytosol] + L-glutamine [cytosol] + H+ [cytosol] + phosphate [cytosol]

202. L-glutamate diffusion extracellular to periplasm
   L-glutamate [extracellular space] <-> L-glutamate [periplasm]

203. L-glutamate transport via ABC system, periplasmatic, EC 3.6.3.21
   ATP [cytosol] + L-glutamate [periplasm] + H2O [cytosol] -> ADP [cytosol] + L-glutamate [cytosol] + H+ [cytosol] + phosphate [cytosol]

204. L-glutamate transport via proton symport, reversible, periplasmatic
   L-glutamate [periplasm] + H+ [periplasm] <-> L-glutamate [cytosol] + H+ [cytosol]

205. Major Facilitator (Mfs) Tcdb:2.A.18.6.3, periplasmatic
   L-glutamate [periplasm] + Sodium [periplasm] -> L-glutamate [cytosol] + Sodium [cytosol]

206. Glycyl-L-asparagine diffusion extracellular to periplasm
   Glycyl-L-asparagine [extracellular space] <-> Glycyl-L-asparagine [periplasm]

207. Glycyl-L-asparagine transport via ABC system, periplasmatic
   ATP [cytosol] + Glycyl-L-asparagine [periplasm] + H2O [cytosol] -> ADP [cytosol] + Glycyl-L-asparagine [cytosol] + H+ [cytosol] + phosphate [cytosol]

208. Glycyl-L-aspartate diffusion extracellular to periplasm
   Glycyl-L-aspartate [extracellular space] <-> Glycyl-L-aspartate [periplasm]

209. Glycyl-L-aspartate transport via ABC system, periplasmatic
   ATP [cytosol] + Glycyl-L-aspartate [periplasm] + H2O [cytosol] -> ADP [cytosol] + Glycyl-L-aspartate [cytosol] + H+ [cytosol] + phosphate [cytosol]

210. glycine betaine diffusion extracellular to periplasm
   glycine betaine [extracellular space] <-> glycine betaine [periplasm]

211. Glycine betaine transport via ABC system, periplasmatic
   ATP [cytosol] + glycine betaine [periplasm] + H2O [cytosol] -> ADP [cytosol] + glycine betaine [cytosol] + H+ [cytosol] + phosphate [cytosol]

212. Glycerol 3-phosphate diffusion extracellular to periplasm
   Glycerol 3-phosphate [extracellular space] <-> Glycerol 3-phosphate [periplasm]

213. sn-Glycerol 3-phosphate transport via ABC system, periplasmatic, EC 3.6.3.20
   ATP [cytosol] + Glycerol 3-phosphate [periplasm] + H2O [cytosol] -> ADP [cytosol] + Glycerol 3-phosphate [cytosol] + H+ [cytosol] + phosphate [cytosol]

214. glycerol-3-phosphate transport in via proton symport irreversible, periplasmatic
   Glycerol 3-phosphate [periplasm] + H+ [periplasm] -> Glycerol 3-phosphate [cytosol] + H+ [cytosol]